Path2Models BMID000000142488: C5-Branched dibasic acid metabolism
Organism: Thioalkalivibrio nitratireducens (strain DSM 14787 / UNIQEM 213 / ALEN2)
5 reactions and 8 genes.
The model assigns no subsystems; reactions are grouped by the KEGG pathway of their KEGG reaction, so a group may be only a fragment of its pathway. Arrows are two-way because the pipeline did not curate directions.

- H2O + citraconate(2-) ⇌ D-erythro-3-methylmalate(2-) in the intracellular. R03898 (EC 4.2.1.35), encoded by TVNIR_1211 or TVNIR_1212.
- NADH(2-) + CO(2) + 2-oxobutanoate ⇌ D-erythro-3-methylmalate(2-) + NAD(+) in the intracellular. (2R,3S)-3-methylmalate:NAD+ oxidoreductase (EC 1.1.1.85, 1.1.1.n5), encoded by TVNIR_1213.
- H2O + citraconate(2-) ⇌ D-citramalate(2-) in the intracellular. (R)-2-Methylmalate hydro-lyase (EC 4.2.1.35), encoded by TVNIR_1211 or TVNIR_1212.
- H(+) + 2 pyruvate ⇌ CO(2) + 2-acetyllactate in the intracellular. pyruvate:pyruvate acetaldehydetransferase (decarboxylating) (EC 2.2.1.6, 4.1.3.18), encoded by TVNIR_1006 or TVNIR_3224 or TVNIR_3225.
- CoA + itaconate(2-) + ATP ⇌ itaconyl-CoA(5-) + ADP + phosphate in the intracellular. Itaconate:CoA ligase (ADP-forming) (EC 6.2.1.5), encoded by TVNIR_2487 or TVNIR_2488.